EMBL GEMs Ardenticatena maritima 110S: TCA cycle
Organism: Ardenticatena maritima 110S
3 reactions and 3 genes.
The model file names no subsystems; reactions are grouped by the subsystem or pathway that their identifiers have in BiGG, VMH, KEGG or MetaCyc, so a group may be only a fragment of its pathway.

1. 2-oxoglutarate synthase (rev) (OOR3r), EC 1.2.7.3
   2-Oxoglutarate + CoA + H+ + Oxidized ferredoxin -> CO2 + Succinyl-CoA + Reduced ferredoxin  (cytosol)
   Genes: WP_054492348.1 and WP_054492349.1

2. Pyruvate dehydrogenase (dihydrolipoamide dehydrogenase) reversible (PDHcr), EC 1.8.1.4
   NAD+ + Dihydrolipoamide -> H+ + NADH + Lipoamide  (cytosol)
   Genes: WP_054494223.1

3. Oxoglutarate dehydrogenase (lipoamide) (AKGDa), EC 1.2.4.2
   2-Oxoglutarate + H+ + Lipoamide <-> CO2 + S Succinyldihydrolipoamide  (cytosol)

Genes: WP_054492348.1, WP_054492349.1, WP_054494223.1